SRR22360824_bin.10 (ParkinsonLab/Chicken_microbiome): aromatic biogenic amine degradation (bacteria)
Organism: an organism or community that the file does not name
43 reactions and 2 genes.

reaction | equation | compartment | EC | gene rule | PMID
rxn00196_c0: 2,5-dioxopentanoate:NADP+ 5-oxidoreductase | H2O + NADP + 2,5-Dioxopentanoate ⇌ 2 H+ + NADPH + 2-Oxoglutarate | cytosol | 1.2.1.3, 1.1.1.70 | k141_84490_3571_2267 | -
rxn00506_c0: Acetaldehyde:NAD+ oxidoreductase | H2O + NAD + Acetaldehyde → 2 H+ + NADH + Acetate | cytosol | 1.2.1.3, 1.1.1.70 | k141_84490_3571_2267 | -
rxn00653_c0: 3-aminopropanal:NAD+ oxidoreductase | 2 H+ + NADH + beta-Alanine ⇌ H2O + NAD + 3-Aminopropanal | cytosol | 1.2.1.3, 1.1.1.70 | k141_84490_3571_2267 | -
rxn01286_c0: D-Glyceraldehyde:NAD+ oxidoreductase | H2O + NAD + D-Glyceraldehyde → 2 H+ + NADH + Glycerate | cytosol | 1.2.1.3, 1.1.1.70 | k141_84490_3571_2267 | -
rxn01459_c0: 4-Aminobutyraldehyde:NAD+ oxidoreductase | H2O + NADP + 4-Aminobutanal → 2 H+ + NADPH + GABA | cytosol | 1.2.1.3, 1.1.1.70 | k141_84490_3571_2267 | -
rxn01564_c0: Tryptamine:oxygen oxidoreductase(deaminating)(flavin-containing) | H2O + O2 + Tryptamine → H2O2 + NH3 + Indoleacetaldehyde | cytosol | 1.4.3.21, 1.4.3.4, 1.4.3.9 | k141_72028_1426_272 | -
rxn01937_c0: Indole-3-acetaldehyde:NAD+ oxidoreductase | H2O + NAD + Indoleacetaldehyde ⇌ 2 H+ + NADH + Indoleacetate | cytosol | 1.2.1.3, 1.1.1.70 | k141_84490_3571_2267 | -
rxn01715_c0: Tyramine:oxygen oxidoreductase(deaminating)(flavin-containing) | H2O + O2 + Tyramine → H2O2 + NH3 + 4-Hydroxyphenylacetaldehyde | cytosol | 1.4.3.21, 1.4.3.4, 1.4.3.9 | k141_72028_1426_272 | -
rxn01833_c0: Aminoacetone:oxygen oxidoreductase(deaminating)(flavin-containing) | H2O + O2 + Aminoacetone → H2O2 + NH3 + 2-Oxopropanal | cytosol | 1.4.3.21, 1.4.3.4, 1.4.3.9 | k141_72028_1426_272 | -
rxn38862_c0: ALDEHYDE DEHYDROGENASE | H2O + NAD + 2-Oxopropanal → 2 H+ + Pyruvate + NADH | cytosol | 1.2.1.3, 1.1.1.70 | k141_84490_3571_2267 | -
rxn01836_c0: 4-[(1R)-2-Amino-1-hydroxyethyl]-1,2-benzenediol:oxygen oxidoreductase(deaminating)(flavin-containing) | H2O + O2 + Arterenol → H2O2 + NH3 + 3,4-Dihydroxymandelaldehyde | cytosol | 1.4.3.21, 1.4.3.4, 1.4.3.9 | k141_72028_1426_272 | -
rxn03335_c0: 3,4-Dihydroxymandelaldehyde:NAD+ oxidoreductase | H2O + NAD + 3,4-Dihydroxymandelaldehyde ⇌ 2 H+ + NADH + Dihydroxymandelic acid | cytosol | 1.2.1.3, 1.1.1.70 | k141_84490_3571_2267 | -
rxn01851_c0: 4-aminobutanal:NAD+ 1-oxidoreductase | H2O + NAD + 4-Aminobutanal → 2 H+ + NADH + GABA | cytosol | 1.2.1.3, 1.1.1.70 | k141_84490_3571_2267 | -
rxn01903_c0: Phenethylamine:oxygen oxidoreductase (deaminating) | H2O + O2 + Phenethylamine → H2O2 + NH3 + alpha-Tolualdehyde | cytosol | 1.4.3.21, 1.4.3.4, 1.4.3.9 | k141_72028_1426_272 | -
rxn02081_c0: 5-Hydroxytryptamine:oxygen oxidoreductase(deaminating)(flavin-containing) | H2O + O2 + Serotonin → H2O2 + NH3 + 5-Hydroxyindoleacetaldehyde | cytosol | 1.4.3.21, 1.4.3.4, 1.4.3.9 | k141_72028_1426_272 | -
rxn03354_c0: 5-Hydroxyindoleacetaldehyde:NAD+ oxidoreductase | H2O + NAD + 5-Hydroxyindoleacetaldehyde ⇌ 2 H+ + NADH + 5-Hydroxyindoleacetate | cytosol | 1.2.1.3, 1.1.1.70 | k141_84490_3571_2267 | -
rxn02087_c0: 4-[(1R)-1-Hydroxy-2-(methylamino)ethyl]-1,2-benzenediol:oxygen oxidoreductase(deaminating)(flavin-containing) | H2O + O2 + L-Adrenaline → H2O2 + 3,4-Dihydroxymandelaldehyde + Methanamine | cytosol | 1.4.3.21, 1.4.3.4, 1.4.3.9 | k141_72028_1426_272 | -
rxn02106_c0: 2-Propyn-1-al:NAD+ oxidoreductase | H2O + NAD + 2-Propyn-1-al ⇌ 2 H+ + NADH + Propynoate | cytosol | 1.2.1.3, 1.1.1.70 | k141_84490_3571_2267 | -
rxn02122_c0: D-Glucuronolactone:NAD+ oxidoreductase | 2 H2O + NAD + Glucurone → 3 H+ + NADH + D-Glucarate | cytosol | 1.2.1.3, 1.1.1.70 | k141_84490_3571_2267 | -
rxn02350_c0: 4-Trimethylammoniobutanal:NAD+ 1-oxidoreductase | H2O + NAD + 4-Trimethylammoniobutanal ⇌ 2 H+ + NADH + gamma-butyrobetaine | cytosol | 1.2.1.3, 1.1.1.70 | k141_84490_3571_2267 | -
rxn02729_c0: (S)-Methylmalonate semialdehyde:NAD+ oxidoreductase | H2O + NAD + 3-Oxo-2-methylpropanoate ⇌ 2 H+ + NADH + Methylmalonate | cytosol | 1.2.1.3, 1.1.1.70 | k141_84490_3571_2267 | -
rxn02826_c0: N-Acetylputrescine:oxygen oxidoreductase(deaminating)(flavin-containing) | H2O + O2 + N-Acetylputrescine → H2O2 + NH3 + N4-Acetylaminobutanal | cytosol | 1.4.3.21, 1.4.3.4, 1.4.3.9 | k141_72028_1426_272 | -
rxn03423_c0: N4-Acetylaminobutanal:NAD+ oxidoreductase | H2O + NAD + N4-Acetylaminobutanal ⇌ 2 H+ + NADH + 4-Acetamidobutanoate | cytosol | 1.2.1.3, 1.1.1.70 | k141_84490_3571_2267 | -
rxn02853_c0: Imidazole acetaldehyde:NAD+ oxidoreductase | H2O + NAD + Imidazole acetaldehyde ⇌ 2 H+ + NADH + 4-Imidazoleacetate | cytosol | 1.2.1.3, 1.1.1.70 | k141_84490_3571_2267 | -
rxn02993_c0: 4-(2-Aminoethyl)-1,2-benzenediol:oxygen oxidoreductase(deaminating)(flavin-containing) | H2O + O2 + Dopamine → H2O2 + NH3 + Protocatechuatealdehyde | cytosol | 1.4.3.21, 1.4.3.4, 1.4.3.9 | k141_72028_1426_272 | -
rxn02364_c0: 3,4-Dihydroxyphenylacetaldehyde:NAD+ oxidoreductase | H2O + NAD + Protocatechuatealdehyde ⇌ 2 H+ + NADH + Homoprotocatechuate | cytosol | 1.2.1.3, 1.1.1.70 | k141_84490_3571_2267 | -
rxn03106_c0: 3alpha,7alpha-Dihydroxy-5beta-cholestan-26-al:NAD+ oxidoreductase | H2O + NAD + 3alpha,7alpha-Dihydroxy-5beta-cholestan-26-al ⇌ 2 H+ + NADH + 3alpha,7alpha-Dihydroxy-5beta-cholestanate | cytosol | 1.2.1.3, 1.1.1.70 | k141_84490_3571_2267 | -
rxn03195_c0: N-Methylhistamine:oxygen oxidoreductase (deaminating) (copper-containing) | H2O + O2 + 3-Methylhistamine → H2O2 + NH3 + Methylimidazoleacetaldehyde | cytosol | 1.4.3.21, 1.4.3.4, 1.4.3.9 | k141_72028_1426_272 | -
rxn03342_c0: 3-Methoxytyramine:oxygen oxidoreductase (deaminating) (copper-containing) | H2O + O2 + 3-Methoxytyramine → H2O2 + NH3 + 3-Methoxy-4-hydroxyphenylacetaldehyde | cytosol | 1.4.3.21, 1.4.3.4, 1.4.3.9 | k141_72028_1426_272 | -
rxn03345_c0: L-Normetanephrine:oxygen oxidoreductase (deaminating) (copper-containing) | H2O + O2 + L-Normetanephrine → H2O2 + NH3 + 3-Methoxy-4-hydroxyphenylglycolaldehyde | cytosol | 1.4.3.21, 1.4.3.4, 1.4.3.9 | k141_72028_1426_272 | -
rxn03343_c0: 3-Methoxy-4-hydroxyphenylglycolaldehyde:NAD+ oxidoreductase | H2O + NAD + 3-Methoxy-4-hydroxyphenylglycolaldehyde ⇌ 2 H+ + NADH + Vanillylmandelic acid | cytosol | 1.2.1.3, 1.1.1.70 | k141_84490_3571_2267 | -
rxn03346_c0: L-Metanephrine:oxygen oxidoreductase (deaminating) (flavin-containing) | H2O + O2 + L-Metanephrine → H2O2 + Methanamine + 3-Methoxy-4-hydroxyphenylglycolaldehyde | cytosol | 1.4.3.21, 1.4.3.4, 1.4.3.9 | k141_72028_1426_272 | -
rxn03358_c0: 3-Hydroxykynurenamine:oxygen oxidoreductase(deaminating)(flavin-containing) | O2 + 3-Hydroxykynurenamine → H2O2 + NH3 + Quinoline-4,8-diol | cytosol | 1.4.3.21, 1.4.3.4, 1.4.3.9 | k141_72028_1426_272 | -
rxn03359_c0: 5-Hydroxykynurenamine:oxygen oxidoreductase(deaminating)(flavin-containing) | O2 + 5-Hydroxykynurenamine → H2O2 + NH3 + Quinoline-4,6-diol | cytosol | 1.4.3.21, 1.4.3.4, 1.4.3.9 | k141_72028_1426_272 | -
rxn03598_c0: Chloroacetaldehyde:NAD+ oxidoreductase | H2O + NAD + 2-Chloroethanal ⇌ 2 H+ + NADH + Chloroacetic acid | cytosol | 1.2.1.3, 1.1.1.70 | k141_84490_3571_2267 | -
rxn04234_c0: Aldehyde:NAD+ oxidoreductase | H2O + NAD + Perillaldehyde ⇌ 2 H+ + NADH + Perillic acid | cytosol | 1.2.1.3, 1.1.1.70 | k141_84490_3571_2267 | -
rxn09975_c0: 1-octanal dehydrogenase (NAD+) | H2O + NAD + octanal ⇌ 2 H+ + NADH + octanoate | cytosol | 1.2.1.3, 1.1.1.70 | k141_84490_3571_2267 | -
rxn19124_c0: fatty aldehyde dehydrogenase | H2O + NAD + 1-Octanal ⇌ 2 H+ + NADH + octanoate | cytosol | 1.2.1.3, 1.1.1.70 | k141_84490_3571_2267 | -
rxn11875_c0: didemethylcitalopram:oxygen oxidoreductase(deaminating)(flavin-containing) | H2O + O2 + Didemethylcitalopram → H2O2 + NH3 + Citalopram aldehyde | cytosol | 1.4.3.21, 1.4.3.4, 1.4.3.9 | k141_72028_1426_272 | -
rxn12038_c0: Citalopram:oxygen oxidoreductase(deaminating)(flavin-containing) | H2O + O2 + Citalopram → H2O2 + Citalopram aldehyde + (CH3)2NH | cytosol | 1.4.3.21, 1.4.3.4, 1.4.3.9 | k141_72028_1426_272 | -
rxn12039_c0: Demethylcitalopram:oxygen oxidoreductase(deaminating)(flavin-containing) | H2O + O2 + Demethylcitalopram → H2O2 + Methanamine + Citalopram aldehyde | cytosol | 1.4.3.21, 1.4.3.4, 1.4.3.9 | k141_72028_1426_272 | -
rxn31363_c0: aldehyde dehydrogenase, putative / antiquitin, putative | H2O + NADP + Acetaldehyde → 2 H+ + NADPH + Acetate | cytosol | 1.2.1.3, 1.1.1.70 | k141_84490_3571_2267 | -
rxn33160_c0: 3-Butyn-1-al:NAD+ oxidoreductase | H2O + NAD + 3-Butyn-1-al ⇌ 2 H+ + NADH + 3-Butynoate | cytosol | 1.2.1.3, 1.1.1.70 | k141_84490_3571_2267 | -

Genes: k141_84490_3571_2267, k141_72028_1426_272